One subsystem of Model Exported from COBRA Toolbox (SysBioChalmers/workshops), a genome-scale metabolic model of Saccharomyces cerevisiae S288C: 1074 reactions and 211 genes (part 5 of 6).
The model file names no subsystems; reactions are grouped by the subsystem or pathway that their identifiers have in BiGG, VMH, KEGG or MetaCyc, so a group may be only a fragment of its pathway.

763. 1-phosphatidyl-1D-myo-inositol 4,5-bisphosphate (1-18:1, 2-16:1) transport, cell envelope-cytoplasm
   1-phosphatidyl-1D-myo-inositol 4,5-bisphosphate (1-18:1, 2-16:1) [cell envelope] <-> 1-phosphatidyl-1D-myo-inositol 4,5-bisphosphate (1-18:1, 2-16:1) [cytoplasm]

764. 1-phosphatidyl-1D-myo-inositol 4,5-bisphosphate (1-18:1, 2-16:1) transport, nucleus-cytoplasm
   1-phosphatidyl-1D-myo-inositol 4,5-bisphosphate (1-18:1, 2-16:1) [nucleus] <-> 1-phosphatidyl-1D-myo-inositol 4,5-bisphosphate (1-18:1, 2-16:1) [cytoplasm]

765. 1-phosphatidyl-1D-myo-inositol 4,5-bisphosphate (1-16:0, 2-18:1) transport, cell envelope-cytoplasm
   1-phosphatidyl-1D-myo-inositol 4,5-bisphosphate (1-16:0, 2-18:1) [cell envelope] <-> 1-phosphatidyl-1D-myo-inositol 4,5-bisphosphate (1-16:0, 2-18:1) [cytoplasm]

766. 1-phosphatidyl-1D-myo-inositol 4,5-bisphosphate (1-16:0, 2-18:1) transport, nucleus-cytoplasm
   1-phosphatidyl-1D-myo-inositol 4,5-bisphosphate (1-16:0, 2-18:1) [nucleus] <-> 1-phosphatidyl-1D-myo-inositol 4,5-bisphosphate (1-16:0, 2-18:1) [cytoplasm]

767. 1-phosphatidyl-1D-myo-inositol 4,5-bisphosphate (1-16:1, 2-18:1) transport, cell envelope-cytoplasm
   1-phosphatidyl-1D-myo-inositol 4,5-bisphosphate (1-16:1, 2-18:1) [cell envelope] <-> 1-phosphatidyl-1D-myo-inositol 4,5-bisphosphate (1-16:1, 2-18:1) [cytoplasm]

768. 1-phosphatidyl-1D-myo-inositol 4,5-bisphosphate (1-16:1, 2-18:1) transport, nucleus-cytoplasm
   1-phosphatidyl-1D-myo-inositol 4,5-bisphosphate (1-16:1, 2-18:1) [nucleus] <-> 1-phosphatidyl-1D-myo-inositol 4,5-bisphosphate (1-16:1, 2-18:1) [cytoplasm]

769. 1-phosphatidyl-1D-myo-inositol 4,5-bisphosphate (1-18:0, 2-18:1) transport, cell envelope-cytoplasm
   1-phosphatidyl-1D-myo-inositol 4,5-bisphosphate (1-18:0, 2-18:1) [cell envelope] <-> 1-phosphatidyl-1D-myo-inositol 4,5-bisphosphate (1-18:0, 2-18:1) [cytoplasm]

770. 1-phosphatidyl-1D-myo-inositol 4,5-bisphosphate (1-18:0, 2-18:1) transport, nucleus-cytoplasm
   1-phosphatidyl-1D-myo-inositol 4,5-bisphosphate (1-18:0, 2-18:1) [nucleus] <-> 1-phosphatidyl-1D-myo-inositol 4,5-bisphosphate (1-18:0, 2-18:1) [cytoplasm]

771. 1-phosphatidyl-1D-myo-inositol 4,5-bisphosphate (1-18:1, 2-18:1) transport, cell envelope-cytoplasm
   1-phosphatidyl-1D-myo-inositol 4,5-bisphosphate (1-18:1, 2-18:1) [cell envelope] <-> 1-phosphatidyl-1D-myo-inositol 4,5-bisphosphate (1-18:1, 2-18:1) [cytoplasm]

772. 1-phosphatidyl-1D-myo-inositol 4,5-bisphosphate (1-18:1, 2-18:1) transport, nucleus-cytoplasm
   1-phosphatidyl-1D-myo-inositol 4,5-bisphosphate (1-18:1, 2-18:1) [nucleus] <-> 1-phosphatidyl-1D-myo-inositol 4,5-bisphosphate (1-18:1, 2-18:1) [cytoplasm]

773. 1-phosphatidyl-1D-myo-inositol 4-phosphate (1-16:0, 2-16:1) transport, cell envelope-cytoplasm
   1-phosphatidyl-1D-myo-inositol 4-phosphate (1-16:0, 2-16:1) [cell envelope] <-> 1-phosphatidyl-1D-myo-inositol 4-phosphate (1-16:0, 2-16:1) [cytoplasm]

774. 1-phosphatidyl-1D-myo-inositol 4-phosphate (1-16:1, 2-16:1) transport, cell envelope-cytoplasm
   1-phosphatidyl-1D-myo-inositol 4-phosphate (1-16:1, 2-16:1) [cell envelope] <-> 1-phosphatidyl-1D-myo-inositol 4-phosphate (1-16:1, 2-16:1) [cytoplasm]

775. 1-phosphatidyl-1D-myo-inositol 4-phosphate (1-18:0, 2-16:1) transport, cell envelope-cytoplasm
   1-phosphatidyl-1D-myo-inositol 4-phosphate (1-18:0, 2-16:1) [cell envelope] <-> 1-phosphatidyl-1D-myo-inositol 4-phosphate (1-18:0, 2-16:1) [cytoplasm]

776. 1-phosphatidyl-1D-myo-inositol 4-phosphate (1-18:1, 2-16:1) transport, cell envelope-cytoplasm
   1-phosphatidyl-1D-myo-inositol 4-phosphate (1-18:1, 2-16:1) [cell envelope] <-> 1-phosphatidyl-1D-myo-inositol 4-phosphate (1-18:1, 2-16:1) [cytoplasm]

777. 1-phosphatidyl-1D-myo-inositol 4-phosphate (1-16:0, 2-18:1) transport, cell envelope-cytoplasm
   1-phosphatidyl-1D-myo-inositol 4-phosphate (1-16:0, 2-18:1) [cell envelope] <-> 1-phosphatidyl-1D-myo-inositol 4-phosphate (1-16:0, 2-18:1) [cytoplasm]

778. 1-phosphatidyl-1D-myo-inositol 4-phosphate (1-16:1, 2-18:1) transport, cell envelope-cytoplasm
   1-phosphatidyl-1D-myo-inositol 4-phosphate (1-16:1, 2-18:1) [cell envelope] <-> 1-phosphatidyl-1D-myo-inositol 4-phosphate (1-16:1, 2-18:1) [cytoplasm]

779. 1-phosphatidyl-1D-myo-inositol 4-phosphate (1-18:0, 2-18:1) transport, cell envelope-cytoplasm
   1-phosphatidyl-1D-myo-inositol 4-phosphate (1-18:0, 2-18:1) [cell envelope] <-> 1-phosphatidyl-1D-myo-inositol 4-phosphate (1-18:0, 2-18:1) [cytoplasm]

780. 1-phosphatidyl-1D-myo-inositol 4-phosphate (1-18:1, 2-18:1) transport, cell envelope-cytoplasm
   1-phosphatidyl-1D-myo-inositol 4-phosphate (1-18:1, 2-18:1) [cell envelope] <-> 1-phosphatidyl-1D-myo-inositol 4-phosphate (1-18:1, 2-18:1) [cytoplasm]

781. diglyceride (1-16:0, 2-16:1) transport, nucleus-cytoplasm
   diglyceride (1-16:0, 2-16:1) [nucleus] <-> diglyceride (1-16:0, 2-16:1) [cytoplasm]

782. diglyceride (1-16:0, 2-16:1) transport, cytoplasm-ER membrane
   diglyceride (1-16:0, 2-16:1) [cytoplasm] <-> diglyceride (1-16:0, 2-16:1) [endoplasmic reticulum membrane]

783. diglyceride (1-16:0, 2-16:1) transport, cytoplasm-lipid particle
   diglyceride (1-16:0, 2-16:1) [cytoplasm] <-> diglyceride (1-16:0, 2-16:1) [lipid particle]

784. diglyceride (1-16:0, 2-16:1) transport, mitochondrial membrane-cytoplasm
   diglyceride (1-16:0, 2-16:1) [mitochondrial membrane] <-> diglyceride (1-16:0, 2-16:1) [cytoplasm]

785. diglyceride (1-16:1, 2-16:1) transport, nucleus-cytoplasm
   diglyceride (1-16:1, 2-16:1) [nucleus] <-> diglyceride (1-16:1, 2-16:1) [cytoplasm]

786. diglyceride (1-16:1, 2-16:1) transport, cytoplasm-ER membrane
   diglyceride (1-16:1, 2-16:1) [cytoplasm] <-> diglyceride (1-16:1, 2-16:1) [endoplasmic reticulum membrane]

787. diglyceride (1-16:1, 2-16:1) transport, cytoplasm-lipid particle
   diglyceride (1-16:1, 2-16:1) [cytoplasm] <-> diglyceride (1-16:1, 2-16:1) [lipid particle]

788. diglyceride (1-16:1, 2-16:1) transport, mitochondrial membrane-cytoplasm
   diglyceride (1-16:1, 2-16:1) [mitochondrial membrane] <-> diglyceride (1-16:1, 2-16:1) [cytoplasm]

789. diglyceride (1-18:0, 2-16:1) transport, nucleus-cytoplasm
   diglyceride (1-18:0, 2-16:1) [nucleus] <-> diglyceride (1-18:0, 2-16:1) [cytoplasm]

790. diglyceride (1-18:0, 2-16:1) transport, cytoplasm-ER membrane
   diglyceride (1-18:0, 2-16:1) [cytoplasm] <-> diglyceride (1-18:0, 2-16:1) [endoplasmic reticulum membrane]

791. diglyceride (1-18:0, 2-16:1) transport, cytoplasm-lipid particle
   diglyceride (1-18:0, 2-16:1) [cytoplasm] <-> diglyceride (1-18:0, 2-16:1) [lipid particle]

792. diglyceride (1-18:0, 2-16:1) transport, mitochondrial membrane-cytoplasm
   diglyceride (1-18:0, 2-16:1) [mitochondrial membrane] <-> diglyceride (1-18:0, 2-16:1) [cytoplasm]

793. diglyceride (1-18:1, 2-16:1) transport, nucleus-cytoplasm
   diglyceride (1-18:1, 2-16:1) [nucleus] <-> diglyceride (1-18:1, 2-16:1) [cytoplasm]

794. diglyceride (1-18:1, 2-16:1) transport, cytoplasm-ER membrane
   diglyceride (1-18:1, 2-16:1) [cytoplasm] <-> diglyceride (1-18:1, 2-16:1) [endoplasmic reticulum membrane]

795. diglyceride (1-18:1, 2-16:1) transport, cytoplasm-lipid particle
   diglyceride (1-18:1, 2-16:1) [cytoplasm] <-> diglyceride (1-18:1, 2-16:1) [lipid particle]

796. diglyceride (1-18:1, 2-16:1) transport, mitochondrial membrane-cytoplasm
   diglyceride (1-18:1, 2-16:1) [mitochondrial membrane] <-> diglyceride (1-18:1, 2-16:1) [cytoplasm]

797. diglyceride (1-16:0, 2-18:1) transport, nucleus-cytoplasm
   diglyceride (1-16:0, 2-18:1) [nucleus] <-> diglyceride (1-16:0, 2-18:1) [cytoplasm]

798. diglyceride (1-16:0, 2-18:1) transport, cytoplasm-ER membrane
   diglyceride (1-16:0, 2-18:1) [cytoplasm] <-> diglyceride (1-16:0, 2-18:1) [endoplasmic reticulum membrane]

799. diglyceride (1-16:0, 2-18:1) transport, cytoplasm-lipid particle
   diglyceride (1-16:0, 2-18:1) [cytoplasm] <-> diglyceride (1-16:0, 2-18:1) [lipid particle]

800. diglyceride (1-16:0, 2-18:1) transport, mitochondrial membrane-cytoplasm
   diglyceride (1-16:0, 2-18:1) [mitochondrial membrane] <-> diglyceride (1-16:0, 2-18:1) [cytoplasm]

801. diglyceride (1-16:1, 2-18:1) transport, nucleus-cytoplasm
   diglyceride (1-16:1, 2-18:1) [nucleus] <-> diglyceride (1-16:1, 2-18:1) [cytoplasm]

802. diglyceride (1-16:1, 2-18:1) transport, cytoplasm-ER membrane
   diglyceride (1-16:1, 2-18:1) [cytoplasm] <-> diglyceride (1-16:1, 2-18:1) [endoplasmic reticulum membrane]

803. diglyceride (1-16:1, 2-18:1) transport, cytoplasm-lipid particle
   diglyceride (1-16:1, 2-18:1) [cytoplasm] <-> diglyceride (1-16:1, 2-18:1) [lipid particle]

804. diglyceride (1-16:1, 2-18:1) transport, mitochondrial membrane-cytoplasm
   diglyceride (1-16:1, 2-18:1) [mitochondrial membrane] <-> diglyceride (1-16:1, 2-18:1) [cytoplasm]

805. diglyceride (1-18:0, 2-18:1) transport, nucleus-cytoplasm
   diglyceride (1-18:0, 2-18:1) [nucleus] <-> diglyceride (1-18:0, 2-18:1) [cytoplasm]

806. diglyceride (1-18:0, 2-18:1) transport, cytoplasm-ER membrane
   diglyceride (1-18:0, 2-18:1) [cytoplasm] <-> diglyceride (1-18:0, 2-18:1) [endoplasmic reticulum membrane]

807. diglyceride (1-18:0, 2-18:1) transport, cytoplasm-lipid particle
   diglyceride (1-18:0, 2-18:1) [cytoplasm] <-> diglyceride (1-18:0, 2-18:1) [lipid particle]

808. diglyceride (1-18:1, 2-18:1) transport, nucleus-cytoplasm
   diglyceride (1-18:1, 2-18:1) [nucleus] <-> diglyceride (1-18:1, 2-18:1) [cytoplasm]

809. diglyceride (1-18:1, 2-18:1) transport, cytoplasm-ER membrane
   diglyceride (1-18:1, 2-18:1) [cytoplasm] <-> diglyceride (1-18:1, 2-18:1) [endoplasmic reticulum membrane]

810. diglyceride (1-18:1, 2-18:1) transport, cytoplasm-lipid particle
   diglyceride (1-18:1, 2-18:1) [cytoplasm] <-> diglyceride (1-18:1, 2-18:1) [lipid particle]

811. H2O transport, cytoplasm-vacuolar membrane
   H2O [cytoplasm] <-> H2O [vacuolar membrane]

812. phosphate transport, cytoplasm-vacuolar membrane
   phosphate [cytoplasm] <-> phosphate [vacuolar membrane]

813. H+ transport, cytoplasm-vacuolar membrane
   H+ [cytoplasm] <-> H+ [vacuolar membrane]

814. ATP transport, cytoplasm-vacuolar membrane
   ATP [cytoplasm] <-> ATP [vacuolar membrane]

815. ADP transport, cytoplasm-vacuolar membrane
   ADP [cytoplasm] <-> ADP [vacuolar membrane]

816. carbon dioxide transport, cytoplasm-vacuolar membrane
   CO2 [cytoplasm] <-> CO2 [vacuolar membrane]

817. 1-phosphatidyl-1D-myo-inositol 3,5-bisphosphate (1-16:0, 2-16:1) transport, vacuolar membrane-cytoplasm
   1-phosphatidyl-1D-myo-inositol 3,5-bisphosphate (1-16:0, 2-16:1) [vacuolar membrane] <-> 1-phosphatidyl-1D-myo-inositol 3,5-bisphosphate (1-16:0, 2-16:1) [cytoplasm]

818. 1-phosphatidyl-1D-myo-inositol 3,5-bisphosphate (1-16:1, 2-16:1) transport, vacuolar membrane-cytoplasm
   1-phosphatidyl-1D-myo-inositol 3,5-bisphosphate (1-16:1, 2-16:1) [vacuolar membrane] <-> 1-phosphatidyl-1D-myo-inositol 3,5-bisphosphate (1-16:1, 2-16:1) [cytoplasm]

819. 1-phosphatidyl-1D-myo-inositol 3,5-bisphosphate (1-18:0, 2-16:1) transport, vacuolar membrane-cytoplasm
   1-phosphatidyl-1D-myo-inositol 3,5-bisphosphate (1-18:0, 2-16:1) [vacuolar membrane] <-> 1-phosphatidyl-1D-myo-inositol 3,5-bisphosphate (1-18:0, 2-16:1) [cytoplasm]

820. 1-phosphatidyl-1D-myo-inositol 3,5-bisphosphate (1-18:1, 2-16:1) transport, vacuolar membrane-cytoplasm
   1-phosphatidyl-1D-myo-inositol 3,5-bisphosphate (1-18:1, 2-16:1) [vacuolar membrane] <-> 1-phosphatidyl-1D-myo-inositol 3,5-bisphosphate (1-18:1, 2-16:1) [cytoplasm]

821. 1-phosphatidyl-1D-myo-inositol 3,5-bisphosphate (1-16:0, 2-18:1) transport, vacuolar membrane-cytoplasm
   1-phosphatidyl-1D-myo-inositol 3,5-bisphosphate (1-16:0, 2-18:1) [vacuolar membrane] <-> 1-phosphatidyl-1D-myo-inositol 3,5-bisphosphate (1-16:0, 2-18:1) [cytoplasm]

822. 1-phosphatidyl-1D-myo-inositol 3,5-bisphosphate (1-16:1, 2-18:1) transport, vacuolar membrane-cytoplasm
   1-phosphatidyl-1D-myo-inositol 3,5-bisphosphate (1-16:1, 2-18:1) [vacuolar membrane] <-> 1-phosphatidyl-1D-myo-inositol 3,5-bisphosphate (1-16:1, 2-18:1) [cytoplasm]

823. 1-phosphatidyl-1D-myo-inositol 3,5-bisphosphate (1-18:0, 2-18:1) transport, vacuolar membrane-cytoplasm
   1-phosphatidyl-1D-myo-inositol 3,5-bisphosphate (1-18:0, 2-18:1) [vacuolar membrane] <-> 1-phosphatidyl-1D-myo-inositol 3,5-bisphosphate (1-18:0, 2-18:1) [cytoplasm]

824. 1-phosphatidyl-1D-myo-inositol 3,5-bisphosphate (1-18:1, 2-18:1) transport, vacuolar membrane-cytoplasm
   1-phosphatidyl-1D-myo-inositol 3,5-bisphosphate (1-18:1, 2-18:1) [vacuolar membrane] <-> 1-phosphatidyl-1D-myo-inositol 3,5-bisphosphate (1-18:1, 2-18:1) [cytoplasm]

825. H2O transport, cytoplasm-Golgi membrane
   H2O [cytoplasm] <-> H2O [golgi membrane]

826. phosphate transport, cytoplasm-Golgi membrane
   phosphate [cytoplasm] <-> phosphate [golgi membrane]

827. H+ transport, cytoplasm-Golgi membrane
   H+ [cytoplasm] <-> H+ [golgi membrane]

828. carbon dioxide transport, cytoplasm-Golgi membrane
   CO2 [cytoplasm] <-> CO2 [golgi membrane]

829. ATP transport, cytoplasm-Golgi membrane
   ATP [cytoplasm] <-> ATP [golgi membrane]

830. ADP transport, cytoplasm-Golgi membrane
   ADP [cytoplasm] <-> ADP [golgi membrane]

831. H2O transport, cytoplasm-mitochondrial membrane
   H2O [cytoplasm] <-> H2O [mitochondrial membrane]

832. carbon dioxide transport, cytoplasm-mitochondrial membrane
   CO2 [cytoplasm] <-> CO2 [mitochondrial membrane]

833. palmitoleoyl-CoA transport, cytoplasm-mitochondrial membrane
   palmitoleoyl-CoA [cytoplasm] <-> palmitoleoyl-CoA [mitochondrial membrane]

834. oleoyl-CoA transport, cytoplasm-mitochondrial membrane
   oleoyl-CoA [cytoplasm] <-> oleoyl-CoA [mitochondrial membrane]

835. coenzyme A transport, mitochondrial membrane-cytoplasm
   CoA [mitochondrial membrane] <-> CoA [cytoplasm]

836. TAG (1-16:0, 2-16:1, 3-16:0) transport, ER membrane-lipid particle
   triglyceride (1-16:0, 2-16:1, 3-16:0) [endoplasmic reticulum membrane] <-> triglyceride (1-16:0, 2-16:1, 3-16:0) [lipid particle]

837. TAG (1-16:0, 2-16:1, 3-16:1) transport, ER membrane-lipid particle
   triglyceride (1-16:0, 2-16:1, 3-16:1) [endoplasmic reticulum membrane] <-> triglyceride (1-16:0, 2-16:1, 3-16:1) [lipid particle]

838. TAG (1-16:0, 2-16:1, 3-18:0) transport, ER membrane-lipid particle
   triglyceride (1-16:0, 2-16:1, 3-18:0) [endoplasmic reticulum membrane] <-> triglyceride (1-16:0, 2-16:1, 3-18:0) [lipid particle]

839. TAG (1-16:0, 2-16:1, 3-18:1) transport, ER membrane-lipid particle
   triglyceride (1-16:0, 2-16:1, 3-18:1) [endoplasmic reticulum membrane] <-> triglyceride (1-16:0, 2-16:1, 3-18:1) [lipid particle]

840. TAG (1-16:1, 2-16:1, 3-16:0) transport, ER membrane-lipid particle
   triglyceride (1-16:1, 2-16:1, 3-16:0) [endoplasmic reticulum membrane] <-> triglyceride (1-16:1, 2-16:1, 3-16:0) [lipid particle]

841. TAG (1-16:1, 2-16:1, 3-16:1) transport, ER membrane-lipid particle
   triglyceride (1-16:1, 2-16:1, 3-16:1) [endoplasmic reticulum membrane] <-> triglyceride (1-16:1, 2-16:1, 3-16:1) [lipid particle]

842. TAG (1-16:1, 2-16:1, 3-18:0) transport, ER membrane-lipid particle
   triglyceride (1-16:1, 2-16:1, 3-18:0) [endoplasmic reticulum membrane] <-> triglyceride (1-16:1, 2-16:1, 3-18:0) [lipid particle]

843. TAG (1-16:1, 2-16:1, 3-18:1) transport, ER membrane-lipid particle
   triglyceride (1-16:1, 2-16:1, 3-18:1) [endoplasmic reticulum membrane] <-> triglyceride (1-16:1, 2-16:1, 3-18:1) [lipid particle]

844. TAG (1-18:0, 2-16:1, 3-16:0) transport, ER membrane-lipid particle
   triglyceride (1-18:0, 2-16:1, 3-16:0) [endoplasmic reticulum membrane] <-> triglyceride (1-18:0, 2-16:1, 3-16:0) [lipid particle]

845. TAG (1-18:0, 2-16:1, 3-16:1) transport, ER membrane-lipid particle
   triglyceride (1-18:0, 2-16:1, 3-16:1) [endoplasmic reticulum membrane] <-> triglyceride (1-18:0, 2-16:1, 3-16:1) [lipid particle]

846. TAG (1-18:0, 2-16:1, 3-18:0) transport, ER membrane-lipid particle
   triglyceride (1-18:0, 2-16:1, 3-18:0) [endoplasmic reticulum membrane] <-> triglyceride (1-18:0, 2-16:1, 3-18:0) [lipid particle]

847. TAG (1-18:0, 2-16:1, 3-18:1) transport, ER membrane-lipid particle
   triglyceride (1-18:0, 2-16:1, 3-18:1) [endoplasmic reticulum membrane] <-> triglyceride (1-18:0, 2-16:1, 3-18:1) [lipid particle]

848. TAG (1-18:1, 2-16:1, 3-16:0) transport, ER membrane-lipid particle
   triglyceride (1-18:1, 2-16:1, 3-16:0) [endoplasmic reticulum membrane] <-> triglyceride (1-18:1, 2-16:1, 3-16:0) [lipid particle]

849. TAG (1-18:1, 2-16:1, 3-16:1) transport, ER membrane-lipid particle
   triglyceride (1-18:1, 2-16:1, 3-16:1) [endoplasmic reticulum membrane] <-> triglyceride (1-18:1, 2-16:1, 3-16:1) [lipid particle]

850. TAG (1-18:1, 2-16:1, 3-18:0) transport, ER membrane-lipid particle
   triglyceride (1-18:1, 2-16:1, 3-18:0) [endoplasmic reticulum membrane] <-> triglyceride (1-18:1, 2-16:1, 3-18:0) [lipid particle]

851. TAG (1-18:1, 2-16:1, 3-18:1) transport, ER membrane-lipid particle
   triglyceride (1-18:1, 2-16:1, 3-18:1) [endoplasmic reticulum membrane] <-> triglyceride (1-18:1, 2-16:1, 3-18:1) [lipid particle]

852. TAG (1-16:0, 2-18:1, 3-16:0) transport, ER membrane-lipid particle
   triglyceride (1-16:0, 2-18:1, 3-16:0) [endoplasmic reticulum membrane] <-> triglyceride (1-16:0, 2-18:1, 3-16:0) [lipid particle]

853. TAG (1-16:0, 2-18:1, 3-16:1) transport, ER membrane-lipid particle
   triglyceride (1-16:0, 2-18:1, 3-16:1) [endoplasmic reticulum membrane] <-> triglyceride (1-16:0, 2-18:1, 3-16:1) [lipid particle]

854. TAG (1-16:0, 2-18:1, 3-18:0) transport, ER membrane-lipid particle
   triglyceride (1-16:0, 2-18:1, 3-18:0) [endoplasmic reticulum membrane] <-> triglyceride (1-16:0, 2-18:1, 3-18:0) [lipid particle]

855. TAG (1-16:0, 2-18:1, 3-18:1) transport, ER membrane-lipid particle
   triglyceride (1-16:0, 2-18:1, 3-18:1) [endoplasmic reticulum membrane] <-> triglyceride (1-16:0, 2-18:1, 3-18:1) [lipid particle]

856. TAG (1-16:1, 2-18:1, 3-16:0) transport, ER membrane-lipid particle
   triglyceride (1-16:1, 2-18:1, 3-16:0) [endoplasmic reticulum membrane] <-> triglyceride (1-16:1, 2-18:1, 3-16:0) [lipid particle]

857. TAG (1-16:1, 2-18:1, 3-16:1) transport, ER membrane-lipid particle
   triglyceride (1-16:1, 2-18:1, 3-16:1) [endoplasmic reticulum membrane] <-> triglyceride (1-16:1, 2-18:1, 3-16:1) [lipid particle]

858. TAG (1-16:1, 2-18:1, 3-18:0) transport, ER membrane-lipid particle
   triglyceride (1-16:1, 2-18:1, 3-18:0) [endoplasmic reticulum membrane] <-> triglyceride (1-16:1, 2-18:1, 3-18:0) [lipid particle]

859. TAG (1-16:1, 2-18:1, 3-18:1) transport, ER membrane-lipid particle
   triglyceride (1-16:1, 2-18:1, 3-18:1) [endoplasmic reticulum membrane] <-> triglyceride (1-16:1, 2-18:1, 3-18:1) [lipid particle]

860. TAG (1-18:0, 2-18:1, 3-16:0) transport, ER membrane-lipid particle
   triglyceride (1-18:0, 2-18:1, 3-16:0) [endoplasmic reticulum membrane] <-> triglyceride (1-18:0, 2-18:1, 3-16:0) [lipid particle]

861. TAG (1-18:0, 2-18:1, 3-16:1) transport, ER membrane-lipid particle
   triglyceride (1-18:0, 2-18:1, 3-16:1) [endoplasmic reticulum membrane] <-> triglyceride (1-18:0, 2-18:1, 3-16:1) [lipid particle]

862. TAG (1-18:0, 2-18:1, 3-18:0) transport, ER membrane-lipid particle
   triglyceride (1-18:0, 2-18:1, 3-18:0) [endoplasmic reticulum membrane] <-> triglyceride (1-18:0, 2-18:1, 3-18:0) [lipid particle]

863. TAG (1-18:0, 2-18:1, 3-18:1) transport, ER membrane-lipid particle
   triglyceride (1-18:0, 2-18:1, 3-18:1) [endoplasmic reticulum membrane] <-> triglyceride (1-18:0, 2-18:1, 3-18:1) [lipid particle]

864. TAG (1-18:1, 2-18:1, 3-16:0) transport, ER membrane-lipid particle
   triglyceride (1-18:1, 2-18:1, 3-16:0) [endoplasmic reticulum membrane] <-> triglyceride (1-18:1, 2-18:1, 3-16:0) [lipid particle]

865. TAG (1-18:1, 2-18:1, 3-16:1) transport, ER membrane-lipid particle
   triglyceride (1-18:1, 2-18:1, 3-16:1) [endoplasmic reticulum membrane] <-> triglyceride (1-18:1, 2-18:1, 3-16:1) [lipid particle]

866. TAG (1-18:1, 2-18:1, 3-18:0) transport, ER membrane-lipid particle
   triglyceride (1-18:1, 2-18:1, 3-18:0) [endoplasmic reticulum membrane] <-> triglyceride (1-18:1, 2-18:1, 3-18:0) [lipid particle]

867. TAG (1-18:1, 2-18:1, 3-18:1) transport, ER membrane-lipid particle
   triglyceride (1-18:1, 2-18:1, 3-18:1) [endoplasmic reticulum membrane] <-> triglyceride (1-18:1, 2-18:1, 3-18:1) [lipid particle]

868. ergosteryl palmitoleate transport, ER membrane-lipid particle
   ergosteryl palmitoleate [endoplasmic reticulum membrane] <-> ergosteryl palmitoleate [lipid particle]

869. ergosteryl oleate transport, ER membrane-lipid particle
   ergosteryl oleate [endoplasmic reticulum membrane] <-> ergosteryl oleate [lipid particle]

870. episteryl palmitoleate transport, ER membrane-lipid particle
   episteryl palmitoleate [endoplasmic reticulum membrane] <-> episteryl palmitoleate [lipid particle]

871. episteryl oleate transport, ER membrane-lipid particle
   episteryl oleate [endoplasmic reticulum membrane] <-> episteryl oleate [lipid particle]

872. fecosteryl palmitoleate transport, ER membrane-lipid particle
   fecosteryl palmitoleate [endoplasmic reticulum membrane] <-> fecosteryl palmitoleate [lipid particle]

873. fecosteryl oleate transport, ER membrane-lipid particle
   fecosteryl oleate [endoplasmic reticulum membrane] <-> fecosteryl oleate [lipid particle]

874. lanosteryl palmitoleate transport, ER membrane-lipid particle
   lanosteryl palmitoleate [endoplasmic reticulum membrane] <-> lanosteryl palmitoleate [lipid particle]

875. lanosteryl oleate transport, ER membrane-lipid particle
   lanosteryl oleate [endoplasmic reticulum membrane] <-> lanosteryl oleate [lipid particle]

876. zymosteryl palmitoleate transport, ER membrane-lipid particle
   zymosteryl palmitoleate [endoplasmic reticulum membrane] <-> zymosteryl palmitoleate [lipid particle]

877. zymosteryl oleate transport, ER membrane-lipid particle
   zymosteryl oleate [endoplasmic reticulum membrane] <-> zymosteryl oleate [lipid particle]

878. phosphatidylcholine (1-16:0, 2-16:1) transport, ER membrane-lipid particle
   phosphatidylcholine (1-16:0, 2-16:1) [endoplasmic reticulum membrane] <-> phosphatidylcholine (1-16:0, 2-16:1) [lipid particle]

879. phosphatidylcholine (1-16:1, 2-16:1) transport, ER membrane-lipid particle
   phosphatidylcholine (1-16:1, 2-16:1) [endoplasmic reticulum membrane] <-> phosphatidylcholine (1-16:1, 2-16:1) [lipid particle]

880. phosphatidylcholine (1-18:0, 2-16:1) transport, ER membrane-lipid particle
   phosphatidylcholine (1-18:0, 2-16:1) [endoplasmic reticulum membrane] <-> phosphatidylcholine (1-18:0, 2-16:1) [lipid particle]

881. phosphatidylcholine (1-18:1, 2-16:1) transport, ER membrane-lipid particle
   phosphatidylcholine (1-18:1, 2-16:1) [endoplasmic reticulum membrane] <-> phosphatidylcholine (1-18:1, 2-16:1) [lipid particle]

882. phosphatidylcholine (1-16:0, 2-18:1) transport, ER membrane-lipid particle
   phosphatidylcholine (1-16:0, 2-18:1) [endoplasmic reticulum membrane] <-> phosphatidylcholine (1-16:0, 2-18:1) [lipid particle]

883. phosphatidylcholine (1-16:1, 2-18:1) transport, ER membrane-lipid particle
   phosphatidylcholine (1-16:1, 2-18:1) [endoplasmic reticulum membrane] <-> phosphatidylcholine (1-16:1, 2-18:1) [lipid particle]

884. phosphatidylcholine (1-18:0, 2-18:1) transport, ER membrane-lipid particle
   phosphatidylcholine (1-18:0, 2-18:1) [endoplasmic reticulum membrane] <-> phosphatidylcholine (1-18:0, 2-18:1) [lipid particle]

885. phosphatidylcholine (1-18:1, 2-18:1) transport, ER membrane-lipid particle
   phosphatidylcholine (1-18:1, 2-18:1) [endoplasmic reticulum membrane] <-> phosphatidylcholine (1-18:1, 2-18:1) [lipid particle]

886. 1-acylglycerophosphocholine (16:0) transport, ER membrane-lipid particle
   1-acylglycerophosphocholine (16:0) [endoplasmic reticulum membrane] <-> 1-acylglycerophosphocholine (16:0) [lipid particle]

887. 1-acylglycerophosphocholine (16:1) transport, ER membrane-lipid particle
   1-acylglycerophosphocholine (16:1) [endoplasmic reticulum membrane] <-> 1-acylglycerophosphocholine (16:1) [lipid particle]

888. 1-acylglycerophosphocholine (18:0) transport, ER membrane-lipid particle
   1-acylglycerophosphocholine (18:0) [endoplasmic reticulum membrane] <-> 1-acylglycerophosphocholine (18:0) [lipid particle]

889. 1-acylglycerophosphocholine (18:1) transport, ER membrane-lipid particle
   1-acylglycerophosphocholine (18:1) [endoplasmic reticulum membrane] <-> 1-acylglycerophosphocholine (18:1) [lipid particle]

890. 1-acylglycerophosphoethanolamine (16:0) transport, ER membrane-lipid particle
   1-acylglycerophosphoethanolamine (16:0) [endoplasmic reticulum membrane] <-> 1-acylglycerophosphoethanolamine (16:0) [lipid particle]

891. 1-acylglycerophosphoethanolamine (16:1) transport, ER membrane-lipid particle
   1-acylglycerophosphoethanolamine (16:1) [endoplasmic reticulum membrane] <-> 1-acylglycerophosphoethanolamine (16:1) [lipid particle]

892. 1-acylglycerophosphoethanolamine (18:0) transport, ER membrane-lipid particle
   1-acylglycerophosphoethanolamine (18:0) [endoplasmic reticulum membrane] <-> 1-acylglycerophosphoethanolamine (18:0) [lipid particle]

893. 1-acylglycerophosphoethanolamine (18:1) transport, ER membrane-lipid particle
   1-acylglycerophosphoethanolamine (18:1) [endoplasmic reticulum membrane] <-> 1-acylglycerophosphoethanolamine (18:1) [lipid particle]

894. phosphatidate (1-16:0, 2-18:1) transport, lipid particle-ER membrane
   phosphatidate (1-16:0, 2-18:1) [lipid particle] <-> phosphatidate (1-16:0, 2-18:1) [endoplasmic reticulum membrane]

895. phosphatidate (1-16:0, 2-18:1) transport, ER membrane-mitochondrial membrane
   phosphatidate (1-16:0, 2-18:1) [endoplasmic reticulum membrane] <-> phosphatidate (1-16:0, 2-18:1) [mitochondrial membrane]

896. phosphatidate (1-16:0, 2-18:1) transport, ER membrane-Golgi membrane
   phosphatidate (1-16:0, 2-18:1) [endoplasmic reticulum membrane] <-> phosphatidate (1-16:0, 2-18:1) [golgi membrane]

897. phosphatidate (1-16:0, 2-18:1) transport, ER membrane-vacuolar membrane
   phosphatidate (1-16:0, 2-18:1) [endoplasmic reticulum membrane] <-> phosphatidate (1-16:0, 2-18:1) [vacuolar membrane]

898. phosphatidate (1-16:0, 2-18:1) transport, cell envelope-ER membrane
   phosphatidate (1-16:0, 2-18:1) [cell envelope] <-> phosphatidate (1-16:0, 2-18:1) [endoplasmic reticulum membrane]

899. phosphatidate (1-16:1, 2-18:1) transport, lipid particle-ER membrane
   phosphatidate (1-16:1, 2-18:1) [lipid particle] <-> phosphatidate (1-16:1, 2-18:1) [endoplasmic reticulum membrane]

900. phosphatidate (1-16:1, 2-18:1) transport, ER membrane-mitochondrial membrane
   phosphatidate (1-16:1, 2-18:1) [endoplasmic reticulum membrane] <-> phosphatidate (1-16:1, 2-18:1) [mitochondrial membrane]

901. phosphatidate (1-16:1, 2-18:1) transport, ER membrane-Golgi membrane
   phosphatidate (1-16:1, 2-18:1) [endoplasmic reticulum membrane] <-> phosphatidate (1-16:1, 2-18:1) [golgi membrane]

902. phosphatidate (1-16:1, 2-18:1) transport, ER membrane-vacuolar membrane
   phosphatidate (1-16:1, 2-18:1) [endoplasmic reticulum membrane] <-> phosphatidate (1-16:1, 2-18:1) [vacuolar membrane]

903. phosphatidate (1-16:1, 2-18:1) transport, cell envelope-ER membrane
   phosphatidate (1-16:1, 2-18:1) [cell envelope] <-> phosphatidate (1-16:1, 2-18:1) [endoplasmic reticulum membrane]

904. phosphatidate (1-18:0, 2-18:1) transport, lipid particle-ER membrane
   phosphatidate (1-18:0, 2-18:1) [lipid particle] <-> phosphatidate (1-18:0, 2-18:1) [endoplasmic reticulum membrane]

905. phosphatidate (1-18:0, 2-18:1) transport, ER membrane-Golgi membrane
   phosphatidate (1-18:0, 2-18:1) [endoplasmic reticulum membrane] <-> phosphatidate (1-18:0, 2-18:1) [golgi membrane]

906. phosphatidate (1-18:0, 2-18:1) transport, ER membrane-vacuolar membrane
   phosphatidate (1-18:0, 2-18:1) [endoplasmic reticulum membrane] <-> phosphatidate (1-18:0, 2-18:1) [vacuolar membrane]

907. phosphatidate (1-18:0, 2-18:1) transport, cell envelope-ER membrane
   phosphatidate (1-18:0, 2-18:1) [cell envelope] <-> phosphatidate (1-18:0, 2-18:1) [endoplasmic reticulum membrane]

908. phosphatidate (1-18:1, 2-18:1) transport, lipid particle-ER membrane
   phosphatidate (1-18:1, 2-18:1) [lipid particle] <-> phosphatidate (1-18:1, 2-18:1) [endoplasmic reticulum membrane]

909. phosphatidate (1-18:1, 2-18:1) transport, ER membrane-Golgi membrane
   phosphatidate (1-18:1, 2-18:1) [endoplasmic reticulum membrane] <-> phosphatidate (1-18:1, 2-18:1) [golgi membrane]

910. phosphatidate (1-18:1, 2-18:1) transport, ER membrane-vacuolar membrane
   phosphatidate (1-18:1, 2-18:1) [endoplasmic reticulum membrane] <-> phosphatidate (1-18:1, 2-18:1) [vacuolar membrane]

911. phosphatidate (1-18:1, 2-18:1) transport, cell envelope-ER membrane
   phosphatidate (1-18:1, 2-18:1) [cell envelope] <-> phosphatidate (1-18:1, 2-18:1) [endoplasmic reticulum membrane]

912. phosphatidyl-L-serine (1-16:0, 2-16:1) transport, ER membrane-mitochondrial membrane
   phosphatidyl-L-serine (1-16:0, 2-16:1) [endoplasmic reticulum membrane] <-> phosphatidyl-L-serine (1-16:0, 2-16:1) [mitochondrial membrane]

913. phosphatidyl-L-serine (1-16:1, 2-16:1) transport, ER membrane-mitochondrial membrane
   phosphatidyl-L-serine (1-16:1, 2-16:1) [endoplasmic reticulum membrane] <-> phosphatidyl-L-serine (1-16:1, 2-16:1) [mitochondrial membrane]

914. phosphatidyl-L-serine (1-18:0, 2-16:1) transport, ER membrane-mitochondrial membrane
   phosphatidyl-L-serine (1-18:0, 2-16:1) [endoplasmic reticulum membrane] <-> phosphatidyl-L-serine (1-18:0, 2-16:1) [mitochondrial membrane]

915. phosphatidyl-L-serine (1-18:1, 2-16:1) transport, ER membrane-mitochondrial membrane
   phosphatidyl-L-serine (1-18:1, 2-16:1) [endoplasmic reticulum membrane] <-> phosphatidyl-L-serine (1-18:1, 2-16:1) [mitochondrial membrane]

916. phosphatidyl-L-serine (1-16:0, 2-18:1) transport, ER membrane-mitochondrial membrane
   phosphatidyl-L-serine (1-16:0, 2-18:1) [endoplasmic reticulum membrane] <-> phosphatidyl-L-serine (1-16:0, 2-18:1) [mitochondrial membrane]

917. phosphatidyl-L-serine (1-16:1, 2-18:1) transport, ER membrane-mitochondrial membrane
   phosphatidyl-L-serine (1-16:1, 2-18:1) [endoplasmic reticulum membrane] <-> phosphatidyl-L-serine (1-16:1, 2-18:1) [mitochondrial membrane]

918. phosphatidyl-L-serine (1-18:0, 2-18:1) transport, ER membrane-mitochondrial membrane
   phosphatidyl-L-serine (1-18:0, 2-18:1) [endoplasmic reticulum membrane] <-> phosphatidyl-L-serine (1-18:0, 2-18:1) [mitochondrial membrane]

919. phosphatidyl-L-serine (1-18:1, 2-18:1) transport, ER membrane-mitochondrial membrane
   phosphatidyl-L-serine (1-18:1, 2-18:1) [endoplasmic reticulum membrane] <-> phosphatidyl-L-serine (1-18:1, 2-18:1) [mitochondrial membrane]

920. phosphatidylethanolamine (1-16:0, 2-16:1) transport, mitochondrial membrane-ER membrane
   phosphatidylethanolamine (1-16:0, 2-16:1) [mitochondrial membrane] <-> phosphatidylethanolamine (1-16:0, 2-16:1) [endoplasmic reticulum membrane]

921. phosphatidylethanolamine (1-16:0, 2-16:1) transport, ER membrane-lipid particle
   phosphatidylethanolamine (1-16:0, 2-16:1) [endoplasmic reticulum membrane] <-> phosphatidylethanolamine (1-16:0, 2-16:1) [lipid particle]

922. phosphatidylethanolamine (1-16:0, 2-16:1) transport, Golgi membrane-ER membrane
   phosphatidylethanolamine (1-16:0, 2-16:1) [golgi membrane] <-> phosphatidylethanolamine (1-16:0, 2-16:1) [endoplasmic reticulum membrane]

923. phosphatidylethanolamine (1-16:0, 2-16:1) transport, vacuolar membrane-ER membrane
   phosphatidylethanolamine (1-16:0, 2-16:1) [vacuolar membrane] <-> phosphatidylethanolamine (1-16:0, 2-16:1) [endoplasmic reticulum membrane]

924. phosphatidylethanolamine (1-16:0, 2-16:1) transport, ER membrane-cell envelope
   phosphatidylethanolamine (1-16:0, 2-16:1) [endoplasmic reticulum membrane] <-> phosphatidylethanolamine (1-16:0, 2-16:1) [cell envelope]

925. phosphatidylethanolamine (1-16:1, 2-16:1) transport, mitochondrial membrane-ER membrane
   phosphatidylethanolamine (1-16:1, 2-16:1) [mitochondrial membrane] <-> phosphatidylethanolamine (1-16:1, 2-16:1) [endoplasmic reticulum membrane]

926. phosphatidylethanolamine (1-16:1, 2-16:1) transport, ER membrane-lipid particle
   phosphatidylethanolamine (1-16:1, 2-16:1) [endoplasmic reticulum membrane] <-> phosphatidylethanolamine (1-16:1, 2-16:1) [lipid particle]

927. phosphatidylethanolamine (1-16:1, 2-16:1) transport, Golgi membrane-ER membrane
   phosphatidylethanolamine (1-16:1, 2-16:1) [golgi membrane] <-> phosphatidylethanolamine (1-16:1, 2-16:1) [endoplasmic reticulum membrane]

928. phosphatidylethanolamine (1-16:1, 2-16:1) transport, vacuolar membrane-ER membrane
   phosphatidylethanolamine (1-16:1, 2-16:1) [vacuolar membrane] <-> phosphatidylethanolamine (1-16:1, 2-16:1) [endoplasmic reticulum membrane]

929. phosphatidylethanolamine (1-16:1, 2-16:1) transport, ER membrane-cell envelope
   phosphatidylethanolamine (1-16:1, 2-16:1) [endoplasmic reticulum membrane] <-> phosphatidylethanolamine (1-16:1, 2-16:1) [cell envelope]

930. phosphatidylethanolamine (1-18:0, 2-16:1) transport, mitochondrial membrane-ER membrane
   phosphatidylethanolamine (1-18:0, 2-16:1) [mitochondrial membrane] <-> phosphatidylethanolamine (1-18:0, 2-16:1) [endoplasmic reticulum membrane]

Subsystem: Transport